One subsystem of 2702.153 (emmamglass/bacterialvaginosis_interactions), a genome-scale metabolic model of Gardnerella vaginalis: 4 reactions and 4 genes.
The model file names no subsystems; reactions are grouped by the subsystem or pathway that their identifiers have in BiGG, VMH, KEGG or MetaCyc, so a group may be only a fragment of its pathway.
The model names genes by KEGG entries, such as gvg:HMPREF0421_20841. These are probably homologs, not this organism's own genes.

1. 3,4-Dihydroxyphenylglycolaldehyde Reductase, EC 1.1.1.1
   3,4-Dihydroxymandelaldehyde + NADH + H+ <=> 3,4-Dihydroxyphenylethyleneglycol + NAD  (cytosol)
   Genes: gvg:HMPREF0421_20841 or gvh:HMPREF9231_0240

2. 3-(4-Hydroxyphenyl)pyruvate keto-enol-isomerase, EC 5.3.2.1
   p-hydroxyphenylpyruvate => 4-Hydroxy-enol-phenylpyruvate  (cytosol)
   Genes: mmai:sS8_5297

3. 5-Oxopent-3-ene-1,2,5-tricarboxylate carboxy-lyase, EC 4.1.1.68
   5-Carboxy-2-oxohept-3-enedioate + H+ => 2-Hydroxyhepta-2,4-dienedioate + CO2  (cytosol)
   Genes: aad:TC41_0457

4. rxn02885, EC 5.3.2.M1, 5.3.3.-
   2-Oxohept-3-enedioate <=> 2-Hydroxyhepta-2,4-dienedioate  (cytosol)
   Genes: aad:TC41_0457

Genes: gvg:HMPREF0421_20841, gvh:HMPREF9231_0240, mmai:sS8_5297, aad:TC41_0457

Subsystem: Tyrosine metabolism